Negativibacillus_faecipullorum_corn_gapFilled_adapted (ParkinsonLab/Chicken_microbiome): ethylmalonyl-CoA pathway
Organism: an organism or community that the file does not name
9 reactions and 1 gene.

1. (3R)-3-Hydroxyacyl-CoA:NADP+ oxidoreductase (rxn06038_c0), EC 1.1.1.36
   NADP + (R)-3-Hydroxyacyl-CoA <=> H+ + NADPH + 3-Oxoacyl-CoA  (cytosol)
   Genes: k141_720_459_1205
   KEGG R01779; MetaNetX MNXR107165

2. 3_Hydroxybutyryl_CoA_reductase (rxn11381_c0), EC 1.1.1.36
   NAD + M_3_Hydroxybutyryl_CoA <=> 2 H+ + NADH + Acetoacetyl-CoA  (cytosol)
   Genes: k141_720_459_1205

3. (R)-3-Hydroxybutanoyl-CoA:NADP+ oxidoreductase (rxn01453_c0), EC 1.1.1.36
   H+ + NADPH + Acetoacetyl-CoA => NADP + (R)-3-Hydroxybutanoyl-CoA  (cytosol)
   Genes: k141_720_459_1205
   KEGG R01977; MetaNetX MNXR107256

4. (S)-3-Hydroxybutanoyl-CoA:NADP+ oxidoreductase (rxn03861_c0), EC 1.1.1.36
   2 H+ + NADPH + Acetoacetyl-CoA => NADP + 3-Hydroxybutanoyl-CoA  (cytosol)
   Genes: k141_720_459_1205
   KEGG R05576; MetaNetX MNXR109694

5. (3R)-3-Hydroxyacyl-CoA:NADP+ oxidoreductase (rxn12767_c0), EC 1.1.1.36
   H+ + NADPH + 3-Oxodecanoyl-CoA <=> NADP + (R)-Hydroxydecanoyl-CoA  (cytosol)
   Genes: k141_720_459_1205

6. (R)-Hydroxyacyl-CoA:NADP oxidoreductase (rxn12768_c0), EC 1.1.1.36
   H+ + NADPH + 3-Oxododecanoyl-CoA <=> NADP + (R)-3-Hydroxydodecanoyl-CoA  (cytosol)
   Genes: k141_720_459_1205

7. (3R)-3-Hydroxyacyl-CoA:NADP+ oxidoreductase (rxn12769_c0), EC 1.1.1.36
   H+ + NADPH + 3-Oxotetradecanoyl-CoA <=> NADP + (R)-3-hydroxytetradecanoyl-coa  (cytosol)
   Genes: k141_720_459_1205

8. (3R)-3-Hydroxyacyl-CoA:NADP+ oxidoreductase (rxn12770_c0), EC 1.1.1.36
   H+ + NADPH + 3-Oxohexanoyl-CoA <=> NADP + (R)-Hydroxyhexanoyl-CoA  (cytosol)
   Genes: k141_720_459_1205

9. (3R)-3-Hydroxyacyl-CoA:NADP+ oxidoreductase (rxn12771_c0), EC 1.1.1.36
   H+ + NADPH + 3-Oxooctanoyl-CoA <=> NADP + (R)-Hydroxyoctanoyl-CoA  (cytosol)
   Genes: k141_720_459_1205